796943.122 (emmamglass/ProbioticsAndWomensHealth): Transport
Organism: Oribacterium parvum ACB1
42 reactions.
The model file names no subsystems; reactions are grouped by the subsystem or pathway that their identifiers have in BiGG, VMH, KEGG or MetaCyc, so a group may be only a fragment of its pathway.

1. TRANS-RXN0-240.cp (rxn29122_c)
   BIOT [extracellular] <=> BIOT [cytosol]

2. Trans-Rxnavi-26458.Ce.Brachyexp.Adenosine_Adenosine (rxn11000_c)
   Adenosine [extracellular] <=> Adenosine [cytosol]

3. Abc-Type Manganese Permease Complex (rxn05149_c), EC 3.6.3.35, 3.A.1.15.-, 7.2.2.c
   Mn2+ [extracellular] + H2O [extracellular] + ATP [cytosol] <=> Mn2+ [cytosol] + ADP [cytosol] + Phosphate [cytosol] + H+ [cytosol]

4. Cotransport of L-cysteine and H+ (rxn47074_c)
   2 H+ [extracellular] + 2 L-Cysteine [extracellular] <=> 2 H+ [cytosol] + 2 L-Cysteine [cytosol]

5. tryptophan uptake (rxn05222_c)
   L-Tryptophan [extracellular] <=> L-Tryptophan [cytosol]

6. Light_rxn_1 (rxn31584_c)
   2 NADPH [cytosol] + O2 [cytosol] + 14 H+ [cytosol] => 2 H2O [extracellular] + 2 NADP [cytosol] + 12 H+ [extracellular]

7. Cotransport of L-leucine and H+ (rxn46214_c)
   2 L-Leucine [extracellular] + 2 H+ [extracellular] <=> 2 H+ [cytosol] + 2 L-Leucine [cytosol]

8. Chloride/Proton Antiport (rxn08233_c)
   2 Cl- [extracellular] + H+ [extracellular] <=> 2 Cl- [cytosol] + H+ [cytosol]

9. Folate Transport (Plasma Membrane) (rxn29888_c)
   Folate [extracellular] <=> Folate [cytosol]

10. inosine transport via diffusion (extracellular to periplasm) (rxn08754_c)
   Inosine [extracellular] <=> Inosine [cytosol]

11. D-Fructose 6-phosphate transport via proton symport (rxn12537_c)
   D-fructose-6-phosphate [extracellular] + H+ [extracellular] <=> H+ [cytosol] + D-fructose-6-phosphate [cytosol]

12. Fructose-6-phosphate transport via phosphate antiport (rxn05554_c)
   D-fructose-6-phosphate [extracellular] + 2 Phosphate [extracellular] <=> 2 Phosphate [cytosol] + D-fructose-6-phosphate [cytosol]

13. Cotransport of L-histidine and H+ (rxn44825_c)
   2 L-Histidine [extracellular] + 2 H+ [extracellular] <=> 2 L-Histidine [cytosol] + 2 H+ [cytosol]

14. calcium efflux  via ABC system (rxn05513_c), EC 3.6.3.-, 3.6.3.8, 7.2.2.h
   H2O [extracellular] + ATP [cytosol] + Ca2+ [extracellular] <=> ADP [cytosol] + Phosphate [cytosol] + Ca2+ [cytosol] + H+ [cytosol]

15. Pantothenate transport via diffusion (extracellular to periplasm) (rxn09166_c)
   PAN [extracellular] <=> PAN [cytosol]

16. Vitamin B6 Transport (Plasma Membrane) (rxn13097_c)
   Pyridoxol [extracellular] <=> Pyridoxol [cytosol]

17. sulfate transport via sodium symport (rxn12811_c)
   2 Na+ [extracellular] + Sulfate [extracellular] <=> Sulfate [cytosol] + 2 Na+ [cytosol]

18. Nonpolar-Amino-Acid-Transporting Atpase (rxn05168_c), EC 3.6.3.22
   L-Valine [extracellular] + H2O [extracellular] + ATP [cytosol] => ADP [cytosol] + Phosphate [cytosol] + H+ [cytosol] + L-Valine [cytosol]

19. Riboflavin permease (rxn05224_c)
   Riboflavin [extracellular] <=> Riboflavin [cytosol]

20. Thiamine Transport Via Abc System (rxn05177_c), EC 7.6.2.p
   Thiamin [extracellular] + H2O [extracellular] + ATP [cytosol] => ADP [cytosol] + Phosphate [cytosol] + H+ [cytosol] + Thiamin [cytosol]

21. Phosphate-Transporting Atpase (rxn05145_c), EC 3.6.3.27, 3.A.1.7.-, 7.3.2.1
   H2O [extracellular] + Phosphate [extracellular] + ATP [cytosol] => ADP [cytosol] + 2 Phosphate [cytosol] + H+ [cytosol]

22. deoxycytidine transport via diffusion (extracellular to periplasm) (rxn08317_c)
   Deoxycytidine [extracellular] <=> Deoxycytidine [cytosol]

23. - (rxn32811_c)
   5-Hydroxyisourate [extracellular] <=> 5-Hydroxyisourate [cytosol]

24. Cotransport of L-phenylalanine and H+ (rxn40745_c)
   2 L-Phenylalanine [extracellular] + 2 H+ [extracellular] <=> 2 L-Phenylalanine [cytosol] + 2 H+ [cytosol]

25. Nonpolar-Amino-Acid-Transporting Atpase (rxn05165_c), EC 3.6.3.22
   L-Proline [extracellular] + H2O [extracellular] + ATP [cytosol] => ADP [cytosol] + Phosphate [cytosol] + H+ [cytosol] + L-Proline [cytosol]

26. Trithionate Reductase (rxn30531_c)
   Menaquinol 8 [extracellular] + Trithionate [extracellular] <=> Menaquinone 8 [cytosol] + Sulfite [cytosol] + H2S2O3 [cytosol]

27. Mg2+-Importing Atpase (rxn08924_c), EC 3.6.3.2, 7.2.2.m
   H2O [extracellular] + ATP [cytosol] + Mg [extracellular] => ADP [cytosol] + Phosphate [cytosol] + H+ [cytosol] + Mg [cytosol]

28. ATP phosphohydrolase (polar-amino-acid-importing) (rxn18579_c), EC 3.6.3.21
   L-Tyrosine [extracellular] + H2O [extracellular] + ATP [cytosol] => ADP [cytosol] + Phosphate [cytosol] + H+ [cytosol] + L-Tyrosine [cytosol]

29. Rxnbwi-115367.Ce (rxn05166_c)
   Co2+ [extracellular] + H2O [extracellular] + ATP [cytosol] <=> ADP [cytosol] + Phosphate [cytosol] + H+ [cytosol] + Co2+ [cytosol]

30. Nicotinamide Transport (rxn10867_c)
   Nicotinamide [extracellular] <=> Nicotinamide [cytosol]

31. Cotransport of L-methionine and H+ (rxn47471_c)
   2 L-Methionine [extracellular] + 2 H+ [extracellular] <=> 2 L-Methionine [cytosol] + 2 H+ [cytosol]

32. nitrite Reductase (Menaquinole-8, periplasm) (rxn09019_c)
   H+ [extracellular] + Nitrite [extracellular] + 3 Menaquinol 8 [extracellular] => 2 H2O [cytosol] + NH3 [cytosol] + 3 Menaquinone 8 [cytosol]

33. Cotransport of L-serine and H+ (rxn42988_c)
   2 L-Serine [extracellular] + 2 H+ [extracellular] <=> 2 L-Serine [cytosol] + 2 H+ [cytosol]

34. Cotransport of L-alanine and H+ (rxn47859_c)
   2 L-Alanine [extracellular] + 2 H+ [extracellular] <=> 2 L-Alanine [cytosol] + 2 H+ [cytosol]

35. Trans-Rxnbwi-115637.Ce.Maizeexp.Thr_Thr (rxn05300_c)
   H+ [extracellular] + L-Threonine [extracellular] <=> H+ [cytosol] + L-Threonine [cytosol]

36. sodium independent glutamine/arginine exchange (rxn27379_c)
   L-Arginine [extracellular] + L-Glutamine [extracellular] <=> L-Arginine [cytosol] + L-Glutamine [cytosol]

37. D-Glucose Transport Via Pep:Pyr Pts (rxn05226_c)
   D-Glucose [extracellular] + Phosphoenolpyruvate [cytosol] => Pyruvate [cytosol] + D-glucose-6-phosphate [cytosol]

38. Trans-Rxnbwi-115362.Ce.Maizeexp.Asn_Asn (rxn05220_c)
   L-Asparagine [extracellular] <=> L-Asparagine [cytosol]

39. Atp Phosphohydrolase (Polar-Amino-Acid-Importing) (rxn05151_c), EC 3.6.3.21
   L-Lysine [extracellular] + H2O [extracellular] + ATP [cytosol] => ADP [cytosol] + Phosphate [cytosol] + L-Lysine [cytosol] + H+ [cytosol]

40. L-Isoleucine Transport In Via Sodium Symport (rxn05241_c)
   L-Isoleucine [extracellular] + Na+ [extracellular] <=> L-Isoleucine [cytosol] + Na+ [cytosol]

41. aspartate-glutamate peroxisomal shuttle (rxn09865_c)
   L-Glutamate [extracellular] + L-Aspartate [extracellular] <=> L-Glutamate [cytosol] + L-Aspartate [cytosol]

42. Cotransport of L-glycine and H+ (rxn42058_c)
   2 Glycine [extracellular] + 2 H+ [extracellular] <=> 2 Glycine [cytosol] + 2 H+ [cytosol]